Taurine and hypotaurine metabolism - Sphingobium sp. TA15
KEGG pathway spta00430
Organism: Sphingobium sp. TA15 (Prokaryotes > Bacteria > Alphaproteobacteria > Sphingobium)
Derived from the reference map by orthology, which does not show that the pathway is active here.
Only part of this genome's gene assignments is listed here.
Class: Metabolism > Metabolism of other amino acids

Reactions:
- L-Glutamate => 2-Oxoglutarate. L-Glutamate + NAD+ + H2O <=> 2-Oxoglutarate + Ammonia + NADH + H+ (R00243, EC 1.4.1.2). Catalysed by glutamate dehydrogenase: Sj15T_01010.
